One subsystem of AAA027J17Balanced (celawson87/reverseEcology), a genome-scale metabolic model of an organism or community that the file does not name: 3 reactions and 3 genes.

reaction | equation | compartment | EC | gene rule | PMID
ATP:pantothenate 4'-phosphotransferase | ATP + PAN <=> ADP + 4-phosphopantothenate | cytoplasm | 2.7.1.33 | kb|g.236159.CDS.813 | -
5,10-Methylenetetrahydrofolate:3-methyl-2-oxobutanoate | H2O + 3-Methyl-2-oxobutanoate + 5-10-Methylenetetrahydrofolate <=> Tetrahydrofolate + 2-Dehydropantoate | cytoplasm | 2.1.2.11 | kb|g.236159.CDS.135 | -
ATP:pantetheine-4'-phosphate adenylyltransferase | ATP + Phosphopantetheine <=> PPi + Dephospho-CoA | cytoplasm | 2.7.7.3 | kb|g.236159.CDS.895 | -

Subsystem: Coenzyme A Biosynthesis